C20 prostanoid biosynthesis in an organism or community that the file does not name
Subsystem of Oscillatoria-nigro-viridis (paromita98/RECONSTRUCTION-OF-GENOME-SCALE-METABOLIC-MODEL), a genome-scale metabolic model of an organism or community that the file does not name. It holds 4 reactions and 2 genes.

1. Prostaglandin H2:oxygen oxidoreductase, EC 1.14.99.1
   O2 + 2 Prostaglandin H2 => 2 PGG2  (cytosol)
   Genes: NC_019729_1_5071146_5069515

2. Arachidonate:oxygen oxidoreductase, EC 1.14.99.1
   2 O2 + Arachidonate <=> PGG2  (cytosol)
   Genes: NC_019729_1_5071146_5069515
   KEGG R01590; MetaNetX MNXR107074

3. (5Z,13E)-(15S)-9alpha,11alpha,15-trihydroxyprosta-5,13-dienoate:NADP+ 11-oxidoreductase, EC 1.1.1.188
   NADP + PGF2a <=> H+ + NADPH + Prostaglandin D2  (cytosol)
   Genes: NC_019729_1_1985223_1986224
   KEGG R02684; MetaNetX MNXR107666

4. 11-epi-Prostaglandin F2alpha:NADP+ 11-oxidoreductase, EC 1.1.1.188
   NADP + 11-epi-PGF2a <=> H+ + NADPH + Prostaglandin D2  (cytosol)
   Genes: NC_019729_1_1985223_1986224
   KEGG R02799; MetaNetX MNXR107731